Purine synthesis in Cutibacterium acnes HL063PA1
Subsystem of AGORA2 Cutibacterium acnes HL063PA1, a genome-scale metabolic model of Cutibacterium acnes HL063PA1, version 2.01. It holds 11 reactions and 12 genes.

reaction | equation | compartment | EC | gene rule | PMID
ADSL1r: adenylsuccinate lyase | N6-(1,2-Dicarboxyethyl)-AMP ⇌ AMP + Fumarate | cytosol | 4.3.2.2 | (WP_002514433.1 or HMPREF9611_RS10925) or (HMPREF9611_RS10925 or WP_002514433.1) | -
ADSL2r: adenylosuccinate lyase | (S)-2-[5-Amino-1-(5-phospho-D-ribosyl)imidazole-4-carboxamido]succinate ⇌ 5-Amino-1-(5-Phospho-D-ribosyl)imidazole-4-carboxamide + Fumarate | cytosol | 4.3.2.2 | (HMPREF9611_RS10925 or WP_002514433.1) or (WP_002514433.1 or HMPREF9611_RS10925) | -
AICART: Phosphoribosylaminoimidazolecarboxamide Formyltransferase | 10-Formyltetrahydrofolate + 5-Amino-1-(5-Phospho-D-ribosyl)imidazole-4-carboxamide ⇌ 5-Formamido-1-(5-phospho-D-ribosyl)imidazole-4-carboxamide + 5,6,7,8-Tetrahydrofolate | cytosol | 2.1.2.3 | 765113.3.2282_12.peg | -
IMPC: IMP Cyclohydrolase | H2O + IMP ⇌ 5-Formamido-1-(5-phospho-D-ribosyl)imidazole-4-carboxamide | cytosol | 2.1.2.3, 3.5.4.10 | 765113.3.2282_12.peg | -
GLUPRT: Glutamine Phosphoribosyldiphosphate Amidotransferase | L-glutamine + H2O + 5-Phospho-alpha-D-ribose 1-diphosphate → L-glutamate + Diphosphate + 5-Phospho-beta-D-ribosylamine | cytosol | 2.4.2.14 | 765113.3.1062.peg | -
PRAGS: phosphoribosylglycinamide synthetase | ATP + Glycine + 5-Phospho-beta-D-ribosylamine → ADP + N1-(5-Phospho-D-ribosyl)glycinamide + H+ + phosphate | cytosol | 6.3.4.13 | 765113.3.37.peg | -
GARFTi: phosphoribosylglycinamide formyltransferase, irreversible | 10-Formyltetrahydrofolate + N1-(5-Phospho-D-ribosyl)glycinamide → N2-Formyl-N1-(5-phospho-D-ribosyl)glycinamide + H+ + 5,6,7,8-Tetrahydrofolate | cytosol | 2.1.2.2 | 765113.3.2283_3.peg | -
PRFGS: Phosphoribosylformylglycinamidine Synthase | ATP + N2-Formyl-N1-(5-phospho-D-ribosyl)glycinamide + L-glutamine + H2O → ADP + 2-(Formamido)-N1-(5-phospho-D-ribosyl)acetamidine + L-glutamate + H+ + phosphate | cytosol | 6.3.5.3 | 765113.3.1055_5.peg or 765113.3.31_6.peg | -
PRAIS: phosphoribosylaminoimidazole synthase | ATP + 2-(Formamido)-N1-(5-phospho-D-ribosyl)acetamidine → ADP + 5-amino-1-(5-phospho-D-ribosyl)imidazole + 2 H+ + phosphate | cytosol | 6.3.3.1 | 765113.3.1063_8.peg | -
AIRC4: Phosphoribosylaminoimidazole carboxylase | 5-amino-1-(5-phospho-D-ribosyl)imidazole + ATP + Bicarbonate → 5-amino-1-(5-phospho-D-ribosyl)imidazole-4-carboxylate + ADP + H+ + phosphate | cytosol | 4.1.1.21 | 765113.3.226_9.peg or 765113.3.227_22.peg | -
PRASCSi: phosphoribosylaminoimidazolesuccinocarboxamide synthase | 5-amino-1-(5-phospho-D-ribosyl)imidazole-4-carboxylate + L-aspartate + ATP → (S)-2-[5-Amino-1-(5-phospho-D-ribosyl)imidazole-4-carboxamido]succinate + ADP + H+ + phosphate | cytosol | 6.3.2.6 | 765113.3.32_10.peg | -